One subsystem of iCre1355_mixo (FarukEfe/McMasterU-iGEM-2025-Modelling), a genome-scale metabolic model of Chlamydomonas reinhardtii: 14 reactions and 17 genes.

reaction | equation | compartment | EC | gene rule | PMID
serine C-palmitoyltransferase | Palmitoyl-CoA (n-C16:0CoA) + L-Serine + H+ -> 3-Dehydrosphinganine + CoA + CO2 | cytosol | 2.3.1.50 | Cre03.g146507.t1.1 and Cre04.g230144.t1.1 | -
3-dehydrosphinganine reductase | 3-Dehydrosphinganine + NADPH + H+ -> Sphinganine + NADP+ | cytosol | 1.1.1.102 | Cre17.g702750.t1.2 | -
sphinganine oxidoreductase | Sphinganine + FAD <-> FADH2 + Sphingosine | cytosol | 1.3.99.- | Cre12.g528550.t1.1 or Cre17.g720950.t1.1 | -
sphingosine kinase | Sphingosine + ATP -> Sphingosine 1-phosphate + ADP + H+ | cytosol | - | Cre12.g530550.t1.1 or Cre10.g448650.t1.1 or Cre09.g393691.t1.1 | -
sphingosine 1-phosphate aldolase | Sphingosine 1-phosphate -> Ethanolamine phosphate + Hexadecenal | cytosol | - | Cre03.g155051.t1.1 | -
Palmitoyl-CoA:sphingosine N-acyltransferase | Palmitoyl-CoA (n-C16:0CoA) + Sphingosine -> CoA + Ceramide + H+ | cytosol | - | Cre17.g726400.t1.1 or Cre09.g401100.t1.2 or Cre12.g514300.t1.2 or Cre12.g504050.t1.1 or Cre12.g514000.t1.2 or Cre09.g400516.t1.1 | -
Ceramide amidohydrolase | Ceramide + H2O -> Hexadecanoate (n-C16:0) + Sphingosine | cytosol | - | Cre05.g236500.t1.1 | -
sphinganine oxygen oxidoreductase (NADPH, 4-hydroxylating) | Sphinganine + NADPH + H+ + O2 -> Phytosphingosine + NADP+ + H2O | cytosol | 1.14.13.169 | Cre02.g103500.t1.2 | -
sphinganine kinase | ATP + Sphinganine -> ADP + Sphinganine 1-phosphate + H+ | cytosol | 2.7.1.91 | Cre12.g530550.t1.1 or Cre10.g448650.t1.1 or Cre09.g393691.t1.1 | -
sphinganine 1-phosphate aldolase | Sphinganine 1-phosphate -> Ethanolamine phosphate + Hexadecanal | cytosol | - | Cre03.g155051.t1.1 | -
Palmitoyl-CoA:sphingosine N-acyltransferase | Palmitoyl-CoA (n-C16:0CoA) + Sphinganine -> CoA + Dihydroceramide + H+ | cytosol | - | Cre17.g726400.t1.1 or Cre09.g401100.t1.2 or Cre12.g514300.t1.2 or Cre12.g504050.t1.1 or Cre12.g514000.t1.2 or Cre09.g400516.t1.1 | -
Dihydroceramide amidohydrolase | Dihydroceramide + H2O -> Hexadecanoate (n-C16:0) + Sphinganine | cytosol | - | Cre05.g236500.t1.1 | -
sphinganine oxygen oxidoreductase (NADPH, 4-hydroxylating) | Dihydroceramide + NADPH + H+ + O2 -> Phytoceramide + NADP+ + H2O | cytosol | - | Cre02.g103500.t1.2 | -
Phytoceramide amidohydrolase | Phytoceramide + H2O -> Hexadecanoate (n-C16:0) + Phytosphingosine | cytosol | - | Cre05.g236500.t1.1 | -

Genes: Cre12.g528550.t1.1, Cre17.g720950.t1.1, Cre17.g702750.t1.2, Cre02.g103500.t1.2, Cre03.g146507.t1.1, Cre04.g230144.t1.1, Cre03.g155051.t1.1, Cre12.g530550.t1.1, Cre10.g448650.t1.1, Cre09.g393691.t1.1, Cre17.g726400.t1.1, Cre09.g401100.t1.2, Cre12.g514300.t1.2, Cre12.g504050.t1.1, Cre12.g514000.t1.2, Cre09.g400516.t1.1, Cre05.g236500.t1.1

Subsystem: Sphingolipid metabolism